Starch and sucrose metabolism in an organism or community that the file does not name
Subsystem of SRR9206245.asm1 (Gibbons-Lab/2021_microbiome_course_data), a genome-scale metabolic model of an organism or community that the file does not name. It holds 9 reactions and 8 genes.
The model file names no subsystems; reactions are grouped by the subsystem or pathway that their identifiers have in BiGG, VMH, KEGG or MetaCyc, so a group may be only a fragment of its pathway.

1. Beta-glucosidase, EC 3.2.1.21, 3.2.1.74
   Cellobiose + H2O <=> 2 D-Glucose  (cytosol)
   Genes: k141_64_55 or k141_98_228

2. Maltose 6  phosphate glucosidase, EC 3.2.1.122
   H2O + Maltose 6'-phosphate <=> D-Glucose 6-phosphate + D-Glucose  (cytosol)

3. Beta-glucoside kinase
   ATP + Cellobiose + H2O => ADP + D-Glucose 6-phosphate + D-Glucose + H+  (cytosol)
   Genes: k141_86_60

4. Glycogen synthase  ADPGlc   4 units
   4 ADPglucose => 4 ADP + Glycogen 4 units linear glucan + 4 H+  (cytosol)

5. 1 4 alpha glucan branching enzyme  glyg4n   bglyg4n
   Glycogen 4 units linear glucan => Branching glycogen 4 units  (cytosol)

6. Glycogen debranching enzyme  bglyg4n   glyg4n
   Branching glycogen 4 units => Glycogen 4 units linear glucan  (cytosol)
   Genes: k141_64_43

7. Isoamylase
   Branching glycogen 4 units + H2O => Maltotetraose  (cytosol)
   Genes: k141_64_43

8. Alpha glucosidase, EC 3.2.1.20
   H2O + Maltose => 2 D-Glucose  (cytosol)
   Genes: k141_33_72 or k141_64_44 or k141_98_102

9. PGMT_2
   Beta D Glucose 1 phosphate => D-Glucose 6-phosphate  (cytosol)
   Genes: k141_79_279